A KEGG organism pathway
Organism: Bifidobacterium longum subsp. infantis 157F (Prokaryotes > Bacteria > Actinomycetota > Bifidobacterium)
Derived from the reference map by orthology, which does not show that the pathway is active here.

[Reactions]
Enzyme N6-(dihydrolipoyl)lysine => Enzyme N6-(lipoyl)lysine. Enzyme N6-(dihydrolipoyl)lysine + NAD+ <=> Enzyme N6-(lipoyl)lysine + NADH + H+ (R07618, EC 1.8.1.4). Catalysed by dihydrolipoyl dehydrogenase: BLIF_0561.
4-Trimethylammoniobutanal => 4-Trimethylammoniobutanoate. 4-Trimethylammoniobutanal + NAD+ + H2O <=> 4-Trimethylammoniobutanoate + NADH + H+ (R03283, EC 1.2.1.3). Catalysed by aldehyde dehydrogenase (NAD+): BLIF_0505.

This pathway is Lysine degradation - Bifidobacterium longum subsp. infantis 157F.
KEGG pathway blf00310
Class: Metabolism > Amino acid metabolism
